Model Exported from COBRA Toolbox (francescodc87/Multi-omics-study-of-Planobispora-rosea): Redox Metabolism
Organism: an organism or community that the file does not name
4 reactions and 6 genes.
The model file names no subsystems; reactions are grouped by the subsystem or pathway that their identifiers have in BiGG, VMH, KEGG or MetaCyc, so a group may be only a fragment of its pathway.

1. cys-1L-myo-inositol 2-deoxy-D-glucopyranoside synthase
   ATP + L-Cysteine + 1D-myo-inositol 2-deoxy-D-glucopyranoside → AMP + cys-1D-myo-inositol 2-deoxy-D-glucopyranoside + 2 H+ + Diphosphate  (cytoplasm)
   Genes: COBRAProtein368 [EV45_RS21765]

2. mycothiol reductase (nadp dependent)
   2 mycothiol (reduced) + NADP+ ⇌ H+ + mycothiol (oxidized - dimer) + NADPH  (cytoplasm)

3. Peroxidase (multiple substrates), EC 1.11.1.7
   Hydrogen peroxide + Methanol → Formaldehyde + 2 H2O  (cytoplasm)
   Genes: COBRAProtein1182 [EV45_RS26820] or EV45_RS06215 or EV45_RS14705 or EV45_RS16305

4. aldehyde dehydrogenase (formaldehyde, NAD), EC 1.2.1.46
   Formaldehyde + H2O + NAD+ → Formate + 2 H+ + NADH  (cytoplasm)
   Genes: COBRAProtein57 [EV45_RS12265]